Glutathione metabolism in Bacillus cereus (strain ATCC 10987)
Subsystem of Path2Models BMID000000141421, a genome-scale metabolic model of Bacillus cereus (strain ATCC 10987). It holds 12 reactions and 10 genes.
The model assigns no subsystems; reactions are grouped by the KEGG pathway of their KEGG reaction, so a group may be only a fragment of its pathway. Arrows are two-way because the pipeline did not curate directions.

1. 6-phospho-D-gluconate:NADP+ 2-oxidoreductase (decarboxylating) (MNXR2793_i), EC 1.1.1.-, 1.1.1.44
   CO(2) + D-ribulose 5-phosphate(2-) + NADPH ⇌ 6-phosphonatooxy-D-gluconate + NADP(+)  (intracellular)
   Genes: BCE_2304 or BCE_3410
   KEGG R01528

2. D-glucose-6-phosphate:NADP+ 1-oxidoreductase (MNXR2456_i), EC 1.1.1.49
   H(+) + 6-O-phosphono-D-glucono-1,5-lactone + NADPH ⇌ NADP(+) + beta-D-glucose 6-phosphate(2-)  (intracellular)
   Genes: BCE_3412
   KEGG R00835, R02736

3. Isocitrate:NADP+ oxidoreductase (decarboxylating) (MNXR31729_i), EC 1.1.1.42
   CO(2) + 2-oxoglutarate + NADPH ⇌ NADP(+) + isocitrate(3-)  (intracellular)
   Genes: BCE_4724
   KEGG R00267

4. S-adenosylmethioninamine:spermidine 3-aminopropyltransferase (MNXR4895_i), EC 2.5.1.16, 2.5.1.22
   H(+) + 5'-S-methyl-5'-thioadenosine + spermine(4+) ⇌ spermidine(3+) + S-adenosylmethioninaminium  (intracellular)
   Genes: BCE_5500
   KEGG R02869

5. S-adenosylmethioninamine:putrescine 3-aminopropyltransferase (MNXR4892_i), EC 2.5.1.16
   H(+) + spermidine(3+) + 5'-S-methyl-5'-thioadenosine ⇌ putrescine + S-adenosylmethioninaminium  (intracellular)
   Genes: BCE_5500
   KEGG R01920

6. S-adenosylmethioninamine:cadaverine 3-aminopropyltransferase (MNXR60752_i), EC 2.5.1.16
   H(+) + 5'-S-methyl-5'-thioadenosine + aminopropylcadaverine ⇌ S-adenosylmethioninaminium + cadaverine  (intracellular)
   Genes: BCE_5500
   KEGG R08359

7. gamma-L-glutamyl-L-cysteinyl-glycine:spermidine ligase (ADP-forming) (MNXR2823_i), EC 6.3.1.8, 6.3.1.9
   H(+) + glutathionylspermidinium(2+) + ADP + phosphate ⇌ spermidine(3+) + ATP + glutathione  (intracellular)
   Genes: BCE_2970
   KEGG R01917

8. glutathione:hydrogen-peroxide oxidoreductase (MNXR2828_i), EC 1.11.1.9
   hydrogen peroxide + 2 glutathione ⇌ glutathione disulfide(2-) + 2 H2O  (intracellular)
   Genes: BCE_2202
   KEGG R00274

9. RX:glutathione R-transferase (MNXR51629_i), EC 2.5.1.18
   hexyl group + R-S-Glutathione ⇌ glutathione + RX  (intracellular)
   Genes: BCE_2765
   KEGG R03522

10. gamma-L-glutamyl-L-cysteinyl-glycine:spermidine amidase (MNXR2822_i), EC 3.5.1.-, 3.5.1.78
   spermidine(3+) + glutathione ⇌ glutathionylspermidinium(2+) + H2O  (intracellular)
   Genes: BCE_2970
   KEGG R01918

11. L-cysteinylglycine dipeptidase (MNXR718_i), EC 3.4.11.1, 3.4.11.2, 3.4.11.23, 3.4.13.-, 3.4.13.18, 3.4.13.3
   H2O + L-cysteinylglycine ⇌ glycine + L-cysteine zwitterion  (intracellular)
   Genes: BCE_5060 or BCE_2527
   KEGG R00899

12. R04951 (MNXR15854_i), EC 3.4.11.1, 3.4.11.2, 3.4.11.23, 3.4.13.-
   H2O + R-S-Cysteinylglycine ⇌ S-alkyl-L-cysteine + glycine  (intracellular)
   Genes: BCE_5060 or BCE_2527
   KEGG R04951

Genes: BCE_2304, BCE_3410, BCE_3412, BCE_5500, BCE_2202, BCE_4724, BCE_2765, BCE_2970, BCE_5060, BCE_2527